AGORA2 Salmonella enterica subsp enterica serovar Enteritidis str 638970 15: Starch and sucrose metabolism
Organism: Salmonella enterica subsp enterica serovar Enteritidis str 638970 15
20 reactions and 13 genes.

- Maltose + maltotriose => D-glucose + Maltotetraose in the cytosol. Amylomaltase (maltotriose) (EC 2.4.1.25), encoded by SEEE7015_RS24880.
- H2O + alpha-Methyl-D-glucoside <=> D-glucose + methanol in the cytosol. beta-glucosidase (methyl-alpha-D-glucoside) (EC 3.2.1.21), encoded by SEEE7015_RS26170.
- H2O + beta-Methylglucoside <=> D-glucose + methanol in the cytosol. beta-glucosidase (EC 3.2.1.21), encoded by SEEE7015_RS26170.
- Maltose + Maltotetraose => D-glucose + maltopentaose in the cytosol. Amylomaltase (maltotetraose) (EC 2.4.1.25), encoded by SEEE7015_RS24880.
- Maltose + maltopentaose => D-glucose + Maltohexaose in the cytosol. Amylomaltase (maltopentaose) (EC 2.4.1.25), encoded by SEEE7015_RS24880.
- Maltose + Maltohexaose => D-glucose + maltoheptaose in the cytosol. Amylomaltase (maltohexaose) (EC 2.4.1.25), encoded by SEEE7015_RS24880.
- maltoheptaose + phosphate <=> D-Glucose 1-phosphate + Maltohexaose in the cytosol. Maltodextrin phosphorylase (maltoheptaose) (EC 2.4.1.1), encoded by SEEE7015_RS24885.
- CTP + D-Glucose 1-phosphate + H+ <=> CDPglucose + Diphosphate in the cytosol. Glucose-1-phosphate cytidylyltransferase (EC 2.7.7.33), encoded by SEEE7015_RS36190.
- maltopentaose + phosphate <=> D-Glucose 1-phosphate + Maltotetraose in the cytosol. Maltodextrin phosphorylase (maltopentaose) (EC 2.4.1.1), encoded by SEEE7015_RS24885.
- Maltohexaose + phosphate <=> D-Glucose 1-phosphate + maltopentaose in the cytosol. Maltodextrin phosphorylase (maltohexaose) (EC 2.4.1.1), encoded by SEEE7015_RS24885.
- cellobiose + H2O => 2 D-glucose in the cytosol. 1,4-beta-D-Glucan glucohydrolase (EC 3.2.1.21), encoded by SEEE7015_RS26170.
- ADP alpha-D-glucoside(2-) => ADP + Glycogen + H+ in the cytosol. glycogen synthase (ADPGlc) (EC 2.4.1.21), encoded by SEEE7015_RS24985.
- Glycogen + phosphate => D-Glucose 1-phosphate in the cytosol. glycogen phosphorylase, encoded by SEEE7015_RS24885 or SEEE7015_RS24980.
- H2O + Maltose => 2 D-glucose in the cytosol. Alpha-Glucosidase (EC 3.2.1.20), encoded by SEEE7015_RS29515.
- H2O + Maltose 6-phosphate => D-Glucose 6-phosphate + D-glucose in the cytosol. maltose-6-phosphate hydrolase (EC 3.2.1.122), no gene assigned.
- D-Glucose 6-phosphate + UDPglucose => H+ + alpha,alpha-Trehalose 6-phosphate + UDP in the cytosol. alpha,alpha-trehalose-phosphate synthase (UDP-forming) (EC 2.4.1.15), encoded by SEEE7015_RS33350.
- H2O + alpha,alpha-Trehalose 6-phosphate => D-Glucose 6-phosphate + D-glucose in the cytosol. trehalose-6-phosphate hydrolase (EC 3.2.1.93), encoded by SEEE7015_RS39600.
- H2O + alpha,alpha-Trehalose 6-phosphate => phosphate + Trehalose in the cytosol. trehalose-phosphatase (EC 3.1.3.12), encoded by SEEE7015_RS33355.
- H2O + Trehalose => 2 D-glucose in the cytosol. Alpha, Alpha-Trehalase (EC 3.2.1.28), encoded by SEEE7015_RS32595 or SEEE7015_RS25315.
- Acetyl-CoA + Maltose <=> Acetyl-maltose + CoA in the cytosol. maltose O-acetyltransferase (EC 2.3.1.79), encoded by SEEE7015_RS29175.

Genes: SEEE7015_RS24880, SEEE7015_RS26170, SEEE7015_RS36190, SEEE7015_RS24885, SEEE7015_RS24980, SEEE7015_RS24985, SEEE7015_RS29515, SEEE7015_RS29175, SEEE7015_RS39600, SEEE7015_RS33355, SEEE7015_RS33350, SEEE7015_RS32595, SEEE7015_RS25315